One subsystem of Path2Models BMID000000140513, a genome-scale metabolic model of Sus scrofa: 49 reactions and 21 genes.
The model assigns no subsystems; reactions are grouped by the KEGG pathway of their KEGG reaction, so a group may be only a fragment of its pathway. Arrows are two-way because the pipeline did not curate directions.

1. Hexadecanoyl-[acyl-carrier protein:malonyl-CoA C-acyltransferase(decarboxylating, oxoacyl- and enoyl-reducing and thioester-hydrolysing), EC 1.3.1.10, 2.3.1.85
   H(+) + trans-Hexadec-2-enoyl-[acp] + NADPH <=> NADP(+) + palmitoyl-[acyl-carrier protein]  (intracellular)
   Genes: FASN
   KEGG R04970

2. Oleoyl-[acyl-carrier protein] hydrolase, EC 2.3.1.85, 3.1.2.14
   H2O + palmitoyl-[acyl-carrier protein] <=> H(+) + palmitate + holo-[acyl-carrier protein]  (intracellular)
   Genes: OLAH or FASN
   KEGG R01706

3. R08159, EC 3.1.2.14
   H2O + myristoyl-[acyl-carrier protein] <=> H(+) + myristate + holo-[acyl-carrier protein]  (intracellular)
   Genes: FASN or OLAH
   KEGG R08159

4. R08163, EC 3.1.2.14
   stearate + holo-[acyl-carrier protein] <=> Octadecanoyl-[acyl-carrier protein] + H2O  (intracellular)
   Genes: OLAH
   KEGG R08163

5. R07765, EC 1.3.1.93
   H(+) + NADH(2-) + (2E)-Octadecenoyl-[acp] <=> Octadecanoyl-[acyl-carrier protein] + NAD(+)  (intracellular)
   Genes: PECR or TECR
   KEGG R07765

6. Acyl-[acyl-carrier-protein],hydrogen-donor:oxygen oxidoreductase, EC 1.14.19.2
   Oleoyl-[acyl-carrier protein] + 2 H2O + an oxidized electron acceptor <=> Octadecanoyl-[acyl-carrier protein] + AH2 + dioxygen  (intracellular)
   Genes: SCD5 or SCD
   KEGG R03370

7. Hexadecanoyl-[acyl-carrier protein]:malonyl-CoA C-acyltransferase(decarboxylating, oxoacyl- and enoyl-reducing), EC 1.3.1.9, 2.3.1.86
   H(+) + NADH(2-) + trans-Hexadec-2-enoyl-[acp] <=> NAD(+) + palmitoyl-[acyl-carrier protein]  (intracellular)
   Genes: FASN
   KEGG R04969

8. R07762, EC 2.3.1.179, 2.3.1.199, 2.3.1.41
   CO(2) + 3-Oxostearoyl-[acp] + holo-[acyl-carrier protein] <=> carboxyacetyl-[acyl-carrier protein] + palmitoyl-[acyl-carrier protein]  (intracellular)
   Genes: ELOVL6
   KEGG R07762

9. Tetradecanoyl-[acyl-carrier protein]:malonyl-[acyl-carrier-protein] C-acyltransferase (decarboxylating), EC 2.3.1.179, 2.3.1.180, 2.3.1.41, 2.3.1.85, 2.3.1.86
   CO(2) + 3-oxopalmitoyl-[acyl-carrier protein] + holo-[acyl-carrier protein] <=> carboxyacetyl-[acyl-carrier protein] + myristoyl-[acyl-carrier protein]  (intracellular)
   Genes: FASN
   KEGG R04968

10. dodecanoyl-[acyl-carrier-protein]:malonyl-[acyl-carrier-protein] C-acyltransferase (decarboxylating), EC 2.3.1.179, 2.3.1.180, 2.3.1.41, 2.3.1.85, 2.3.1.86
   CO(2) + 3-Oxotetradecanoyl-[acp] + holo-[acyl-carrier protein] <=> carboxyacetyl-[acyl-carrier protein] + a dodecanoyl-[acp]  (intracellular)
   Genes: FASN
   KEGG R04726

11. Dodecanoyl-[acyl-carrier-protein] hydrolase, EC 3.1.2.14, 3.1.2.21
   H2O + a dodecanoyl-[acp] <=> H(+) + laurate + holo-[acyl-carrier protein]  (intracellular)
   Genes: OLAH
   KEGG R04014

12. Oleoyl-[acyl-carrier-protein] hydrolase, EC 3.1.2.14
   oleate + holo-[acyl-carrier protein] <=> Oleoyl-[acyl-carrier protein] + H2O  (intracellular)
   Genes: OLAH
   KEGG R02814

13. Decanoyl-[acyl-carrier protein]:malonyl-[acyl-carrier-protein] C-acyltransferase (decarboxylating), EC 2.3.1.179, 2.3.1.180, 2.3.1.41, 2.3.1.85, 2.3.1.86
   CO(2) + 3-Oxododecanoyl-[acp] + holo-[acyl-carrier protein] <=> decanoyl-[acyl-carrier protein] + carboxyacetyl-[acyl-carrier protein]  (intracellular)
   Genes: FASN
   KEGG R04963

14. Decanoyl-[acyl-carrier protein]:malonyl-CoA C-acyltransferase(decarboxylating, oxoacyl- and enoyl-reducing and thioester-hydrolysing), EC 1.3.1.10, 2.3.1.85
   H(+) + trans-Dec-2-enoyl-[acp] + NADPH <=> decanoyl-[acyl-carrier protein] + NADP(+)  (intracellular)
   Genes: FASN
   KEGG R04962

15. Decanoyl-[acyl-carrier protein]:malonyl-CoA C-acyltransferase(decarboxylating, oxoacyl- and enoyl-reducing), EC 1.3.1.9, 2.3.1.86
   H(+) + NADH(2-) + trans-Dec-2-enoyl-[acp] <=> decanoyl-[acyl-carrier protein] + NAD(+)  (intracellular)
   Genes: FASN
   KEGG R04961

16. Tetradecanoyl-[acyl-carrier protein]:malonyl-CoA C-acyltransferase(decarboxylating, oxoacyl- and enoyl-reducing), EC 1.3.1.9, 2.3.1.86
   H(+) + NADH(2-) + trans-Tetradec-2-enoyl-[acp] <=> myristoyl-[acyl-carrier protein] + NAD(+)  (intracellular)
   Genes: FASN
   KEGG R04966

17. Tetradecanoyl-[acyl-carrier protein]:malonyl-CoA C-acyltransferase(decarboxylating, oxoacyl- and enoyl-reducing and thioester-hydrolysing), EC 1.3.1.10, 2.3.1.85
   H(+) + trans-Tetradec-2-enoyl-[acp] + NADPH <=> NADP(+) + myristoyl-[acyl-carrier protein]  (intracellular)
   Genes: FASN
   KEGG R04967

18. (3R)-3-Hydroxypalmitoyl-[acyl-carrier-protein]:NADP+ oxidoreductase, EC 1.1.1.100, 2.3.1.85, 2.3.1.86
   H(+) + 3-oxopalmitoyl-[acyl-carrier protein] + NADPH <=> (3R)-3-Hydroxypalmitoyl-[acyl-carrier protein] + NADP(+)  (intracellular)
   Genes: FASN
   KEGG R04543

19. (3R)-3-Hydroxypalmitoyl-[acyl-carrier-protein] hydro-lyase, EC 2.3.1.85, 2.3.1.86, 4.2.1.59, 4.2.1.61
   H2O + trans-Hexadec-2-enoyl-[acp] <=> (3R)-3-Hydroxypalmitoyl-[acyl-carrier protein]  (intracellular)
   Genes: FASN
   KEGG R04544

20. (3R)-3-Hydroxytetradecanoyl-[acyl-carrier-protein]:NADP+ oxidoreductase, EC 1.1.1.100, 2.3.1.85, 2.3.1.86
   H(+) + 3-Oxotetradecanoyl-[acp] + NADPH <=> (3R)-3-Hydroxytetradecanoyl-[acyl-carrier protein] + NADP(+)  (intracellular)
   Genes: FASN
   KEGG R04566

21. (3R)-3-Hydroxypalmitoyl-[acyl-carrier-protein] hydro-lyase, EC 2.3.1.85, 2.3.1.86, 4.2.1.59, 4.2.1.61
   H2O + trans-Tetradec-2-enoyl-[acp] <=> (3R)-3-Hydroxytetradecanoyl-[acyl-carrier protein]  (intracellular)
   Genes: FASN
   KEGG R04568

22. Dodecanoyl-[acyl-carrier protein]: malonyl-CoA C-acyltransferase(decarboxylating, oxoacyl- and enoyl-reducing and thioester-hydrolysing), EC 1.3.1.10, 2.3.1.85
   H(+) + trans-Dodec-2-enoyl-[acp] + NADPH <=> NADP(+) + a dodecanoyl-[acp]  (intracellular)
   Genes: FASN
   KEGG R04725

23. Dodecanoyl-[acyl-carrier protein]:malonyl-CoA C-acyltransferase(decarboxylating, oxoacyl- and enoyl-reducing), EC 1.3.1.9, 2.3.1.86
   H(+) + NADH(2-) + trans-Dodec-2-enoyl-[acp] <=> a dodecanoyl-[acp] + NAD(+)  (intracellular)
   Genes: FASN
   KEGG R04724

24. Octanoyl-[acyl-carrier protein]:malonyl-CoA C-acyltransferase(decarboxylating, oxoacyl- and enoyl-reducing), EC 1.3.1.9, 2.3.1.86
   H(+) + NADH(2-) + trans-Oct-2-enoyl-[acp] <=> NAD(+) + octanoyl-[acyl-carrier protein]  (intracellular)
   Genes: FASN
   KEGG R04958

25. Hexanoyl-[acyl-carrier protein]:malonyl-CoA C-acyltransferase(decarboxylating, oxoacyl- and enoyl-reducing), EC 1.3.1.9, 2.3.1.86
   H(+) + NADH(2-) + trans-Hex-2-enoyl-[acp] <=> Hexanoyl-[acp] + NAD(+)  (intracellular)
   Genes: FASN
   KEGG R04955

26. hexanoyl-[acyl-carrier protein]:malonyl-[acyl-carrier-protein] C-acyltransferase (decarboxylating), EC 2.3.1.179, 2.3.1.180, 2.3.1.41, 2.3.1.85, 2.3.1.86
   CO(2) + 3-Oxooctanoyl-[acp] + holo-[acyl-carrier protein] <=> carboxyacetyl-[acyl-carrier protein] + Hexanoyl-[acp]  (intracellular)
   Genes: FASN
   KEGG R04957

27. Hexanoyl-[acyl-carrier protein]:oxoacyl- and enoyl-reducing and thioester-hydrolysing), EC 1.3.1.10, 2.3.1.85
   H(+) + trans-Hex-2-enoyl-[acp] + NADPH <=> Hexanoyl-[acp] + NADP(+)  (intracellular)
   Genes: FASN
   KEGG R04956

28. (3R)-3-Hydroxydodecanoyl-[acyl-carrier-protein]:NADP+ oxidoreductase, EC 1.1.1.100, 2.3.1.85, 2.3.1.86
   H(+) + 3-Oxododecanoyl-[acp] + NADPH <=> (R)-3-Hydroxydodecanoyl-[acp] + NADP(+)  (intracellular)
   Genes: FASN
   KEGG R04964

29. (3R)-3-Hydroxybutanoyl-[acyl-carrier-protein] hydro-lyase, EC 2.3.1.85, 2.3.1.86, 4.2.1.58, 4.2.1.59, 4.2.1.60, 4.2.1.61
   H2O + trans-Dodec-2-enoyl-[acp] <=> (R)-3-Hydroxydodecanoyl-[acp]  (intracellular)
   Genes: FASN
   KEGG R04965

30. (3R)-3-Hydroxydecanoyl-[acyl-carrier-protein]:NADP+ oxidoreductase, EC 1.1.1.100, 2.3.1.85, 2.3.1.86
   H(+) + 3-Oxodecanoyl-[acp] + NADPH <=> (3R)-3-Hydroxydecanoyl-[acyl-carrier protein] + NADP(+)  (intracellular)
   Genes: FASN
   KEGG R04534

31. (3R)-3-Hydroxybutanoyl-[acyl-carrier-protein] hydro-lyase, EC 2.3.1.85, 2.3.1.86, 4.2.1.58, 4.2.1.59, 4.2.1.60, 4.2.1.61
   H2O + trans-Dec-2-enoyl-[acp] <=> (3R)-3-Hydroxydecanoyl-[acyl-carrier protein]  (intracellular)
   Genes: FASN
   KEGG R04535

32. Octanoyl-[acyl-carrier protein]:malonyl-CoA C-acyltransferase(decarboxylating, oxoacyl- and enoyl-reducing and thioester-hydrolysing), EC 1.3.1.10, 2.3.1.85
   H(+) + trans-Oct-2-enoyl-[acp] + NADPH <=> NADP(+) + octanoyl-[acyl-carrier protein]  (intracellular)
   Genes: FASN
   KEGG R04959

33. (3R)-3-Hydroxyoctanoyl-[acyl-carrier-protein]:NADP+ oxidoreductase, EC 1.1.1.100, 2.3.1.85, 2.3.1.86
   H(+) + 3-Oxooctanoyl-[acp] + NADPH <=> (3R)-3-Hydroxyoctanoyl-[acyl-carrier protein] + NADP(+)  (intracellular)
   Genes: FASN
   KEGG R04536

34. (3R)-3-Hydroxybutanoyl-[acyl-carrier-protein] hydro-lyase, EC 2.3.1.85, 2.3.1.86, 4.2.1.58, 4.2.1.59, 4.2.1.61
   H2O + trans-Oct-2-enoyl-[acp] <=> (3R)-3-Hydroxyoctanoyl-[acyl-carrier protein]  (intracellular)
   Genes: FASN
   KEGG R04537

35. (3R)-3-Hydroxyhexanoyl-[acyl-carrier-protein]:NADP+ oxidoreductase, EC 1.1.1.100, 2.3.1.85, 2.3.1.86
   H(+) + 3-Oxohexanoyl-[acp] + NADPH <=> (R)-3-Hydroxyhexanoyl-[acp] + NADP(+)  (intracellular)
   Genes: FASN
   KEGG R04953

36. (3R)-3-Hydroxybutanoyl-[acyl-carrier-protein] hydro-lyase, EC 2.3.1.85, 2.3.1.86, 4.2.1.58, 4.2.1.59
   H2O + trans-Hex-2-enoyl-[acp] <=> (R)-3-Hydroxyhexanoyl-[acp]  (intracellular)
   Genes: FASN
   KEGG R04954

37. Butyryl-[acyl-carrier protein]:malonyl-CoA C-acyltransferase(decarboxylating, oxoacyl- and enoyl-reducing and thioester-hydrolysing), EC 1.3.1.10
   H(+) + But-2-enoyl-[acyl-carrier protein] + NADPH <=> Butyryl-[acp] + NADP(+)  (intracellular)
   Genes: FASN
   KEGG R04430

38. butyryl-[acyl-carrier protein]:malonyl-[acyl-carrier-protein] C-acyltransferase (decarboxylating), EC 2.3.1.179, 2.3.1.180, 2.3.1.41, 2.3.1.85, 2.3.1.86
   CO(2) + 3-Oxohexanoyl-[acp] + holo-[acyl-carrier protein] <=> carboxyacetyl-[acyl-carrier protein] + Butyryl-[acp]  (intracellular)
   Genes: FASN
   KEGG R04952

39. Butyryl-[acyl-carrier protein]:malonyl-CoA C-acyltransferase(decarboxylating, oxoacyl- and enoyl-reducing), EC 1.3.1.9, 2.3.1.86
   H(+) + NADH(2-) + But-2-enoyl-[acyl-carrier protein] <=> Butyryl-[acp] + NAD(+)  (intracellular)
   Genes: FASN
   KEGG R04429

40. Octanoyl-[acyl-carrier protein]:malonyl-[acyl-carrier-protein] C-acyltransferase (decarboxylating), EC 2.3.1.179, 2.3.1.180, 2.3.1.41, 2.3.1.85, 2.3.1.86
   CO(2) + 3-Oxodecanoyl-[acp] + holo-[acyl-carrier protein] <=> carboxyacetyl-[acyl-carrier protein] + octanoyl-[acyl-carrier protein]  (intracellular)
   Genes: FASN
   KEGG R04960

41. Acyl-[acyl-carrier-protein]:malonyl-[acyl-carrier-protein] C-acyltransferase (decarboxylating), EC 2.3.1.179, 2.3.1.180, 2.3.1.41, 2.3.1.85, 2.3.1.86
   acetyl-[acyl-carrier protein] + carboxyacetyl-[acyl-carrier protein] <=> acetoacetyl-[acyl-carrier protein] + CO(2) + holo-[acyl-carrier protein]  (intracellular)
   Genes: FASN
   KEGG R04355

42. Malonyl-CoA:[acyl-carrier-protein] S-malonyltransferase, EC 2.3.1.0, 2.3.1.39, 2.3.1.85, 2.3.1.86
   CoA + carboxyacetyl-[acyl-carrier protein] <=> malonyl-CoA(5-) + holo-[acyl-carrier protein]  (intracellular)
   Genes: MCAT or FASN
   KEGG R01626

43. acetyl-CoA:[acyl-carrier-protein] S-acetyltransferase, EC 2.3.1.179, 2.3.1.180, 2.3.1.38, 2.3.1.41, 2.3.1.85, 2.3.1.86
   CoA + acetyl-[acyl-carrier protein] <=> acetyl-CoA(4-) + holo-[acyl-carrier protein]  (intracellular)
   Genes: FASN
   KEGG R01624

44. Acetyl-CoA:carbon-dioxide ligase (ADP-forming), EC 6.4.1.2
   H(+) + malonyl-CoA(5-) + ADP + phosphate <=> acetyl-CoA(4-) + ATP + bicarbonate  (intracellular)
   Genes: ACACB or ACACA
   KEGG R00742

45. (3R)-3-Hydroxybutanoyl-[acyl-carrier protein]:NADP+ oxidoreductase, EC 1.1.1.100, 2.3.1.85, 2.3.1.86
   H(+) + acetoacetyl-[acyl-carrier protein] + NADPH <=> NADP(+) + (3R)-3-Hydroxybutanoyl-[acyl-carrier protein]  (intracellular)
   Genes: FASN
   KEGG R04533

46. (3R)-3-Hydroxybutanoyl-[acyl-carrier-protein] hydro-lyase, EC 4.2.1.58, 4.2.1.59
   H2O + But-2-enoyl-[acyl-carrier protein] <=> (3R)-3-Hydroxybutanoyl-[acyl-carrier protein]  (intracellular)
   Genes: FASN
   KEGG R04428

47. R07763, EC 1.1.1.100
   H(+) + 3-Oxostearoyl-[acp] + NADPH <=> 3-Hydroxyoctadecanoyl-[acp] + NADP(+)  (intracellular)
   Genes: HSD17B12
   KEGG R07763

48. R07764, EC 4.2.1.134
   H2O + (2E)-Octadecenoyl-[acp] <=> 3-Hydroxyoctadecanoyl-[acp]  (intracellular)
   Genes: HACD1
   KEGG R07764

49. Palmitate:CoA ligase (AMP-forming), EC 6.2.1.12, 6.2.1.3
   diphosphate(3-) + AMP + palmitoyl-CoA <=> palmitate + CoA + ATP  (intracellular)
   Genes: ACSBG1 or ACSL5 or ACSL3 or ACSBG2 or ACSL6 or ACSL4 or ACSL1 or PPT2 or PPT1
   KEGG R01280

Subsystem: Fatty acid biosynthesis